One subsystem of SRR9206461.asm1 (Gibbons-Lab/2021_microbiome_course_data), a genome-scale metabolic model of an organism or community that the file does not name: 30 reactions and 20 genes.
The model file names no subsystems; reactions are grouped by the subsystem or pathway that their identifiers have in BiGG, VMH, KEGG or MetaCyc, so a group may be only a fragment of its pathway.

- (S)-2-Acetolactate → 2-Oxo-3-hydroxyisovalerate in the cytosol. 2-Acetolactate methylmutase, encoded by k141_25_35.
- (R)-2,3-Dihydroxy-3-methylbutanoate + Nicotinamide adenine dinucleotide phosphate ⇌ 2-Oxo-3-hydroxyisovalerate + H+ + Nicotinamide adenine dinucleotide phosphate - reduced in the cytosol. (R)-2,3-Dihydroxy-3-methylbutanoate:NADP+ oxidoreductase, encoded by k141_25_35.
- 2 methylbutyraldehyde + H2O + Nicotinamide adenine dinucleotide ⇌ 2 methyl butanoic acid + 2 H+ + Nicotinamide adenine dinucleotide - reduced in the cytosol. 2 methylbutanal dehydrogenase acid forming, no gene assigned.
- (S)-2-Acetolactate + Thiamine diphosphate ⇌ Hydroxy ethyl Thiamin diphosphate + Pyruvate in the cytosol. Acetolactate synthase (EC 2.2.1.6), encoded by k141_25_33.
- O-Acetyl-L-serine + Reduced thioredoxin + Thiosulfate → Acetate + L-Cysteine + Sulfite + Oxidized thioredoxin + H+ in the cytosol. O3-Acetyl-L-serine acetate-lyase (adding hydrogen sulfide), encoded by k141_59_123.
- L-Alanine + H2O + Nicotinamide adenine dinucleotide → H+ + Nicotinamide adenine dinucleotide - reduced + Ammonium + Pyruvate in the cytosol. L-alanine dehydrogenase (EC 1.4.1.1), encoded by k141_62_229. Rhea 18405, 18406; KEGG R00396; MetaNetX MNXR95687.
- 4-Phospho-L-aspartate + Nicotinamide adenine dinucleotide phosphate - reduced + H+ ⇌ L-Aspartate 4-semialdehyde + Nicotinamide adenine dinucleotide phosphate + Phosphate in the cytosol. Aspartate-semialdehyde dehydrogenase, encoded by k141_37_421.
- L-Aspartate 4-semialdehyde + H+ + Nicotinamide adenine dinucleotide phosphate - reduced + Putrescine → Carboxyspermidine + H2O + Nicotinamide adenine dinucleotide phosphate in the cytosol. Carboxyspermidine dehydrogenase (EC 1.5.1.43), encoded by k141_40_8. Rhea 34111, 34112; KEGG R09079; MetaNetX MNXR96936.
- Carboxyspermidine + H+ → CO2 + Spermidine in the cytosol. Carboxynorspermidine decarboxylase (EC 4.1.1.96), encoded by k141_40_10. Rhea 34095, 34096; KEGG R09081; MetaNetX MNXR96935.
- 2 ATP + L-Glutamine + H2O + Bicarbonate → 2 ADP + Carbamoyl phosphate + L-Glutamate + 2 H+ + Phosphate in the cytosol. Carbamoyl-phosphate synthase (glutamine-hydrolysing), encoded by k141_59_43 and k141_59_44.
- 5-O-(1-Carboxyvinyl)-3-phosphoshikimate → Chorismate + Phosphate in the cytosol. Chorismate synthase, encoded by k141_12_17.
- Acetyl-CoA + 2-Oxoglutarate + H2O + 2 H+ → Coenzyme A + 2 Hydroxybutane 1 2 4 tricarboxylate C7H7O7 in the cytosol. Homocitrate synthase, encoded by k141_25_25. MetaNetX MNXR100572.
- ATP + L-Homoserine → ADP + O-Phospho-L-homoserine + H+ in the cytosol. Homoserine kinase, encoded by k141_25_31.
- 3-Carboxy-2-hydroxy-4-methylpentanoate + Nicotinamide adenine dinucleotide → (2S)-2-isopropyl-3-oxosuccinate + H+ + Nicotinamide adenine dinucleotide - reduced in the cytosol. 3-isopropylmalate dehydrogenase, encoded by k141_25_29.
- (2S)-2-isopropyl-3-oxosuccinate + H+ → 4-Methyl-2-oxopentanoate + CO2 in the cytosol. (2S)-2-isopropyl-3-oxosuccinate decarboxylation (spontaneous), no gene assigned.
- L-Arogenate + Oxaloacetate ⇌ L-Aspartate + Prephenate + H+ in the cytosol. L-Aspartate 2-oxoglutarate aminotransferase, encoded by k141_35_30.
- L-Aspartate + ATP + L-Citrulline → AMP + N(omega)-(L-Arginino)succinate + Diphosphate + H+ in the cytosol. Argininosuccinate synthase, reversible, encoded by k141_38_349.
- L-Histidinol + Nicotinamide adenine dinucleotide → H+ + L-Histidinal + Nicotinamide adenine dinucleotide - reduced in the cytosol. L-Histidinol NAD oxidoreductase, encoded by k141_35_29.
- H2O + L-Histidinal + Nicotinamide adenine dinucleotide → 2 H+ + L-Histidine + Nicotinamide adenine dinucleotide - reduced in the cytosol. L-Histidinal NAD oxidoreductase, encoded by k141_35_29.
- Ornithine → Ammonium + L-Proline in the cytosol. Ornithine cyclodeaminase, encoded by k141_38_340.
- H2O + 1-(5-Phosphoribosyl)-ATP → Diphosphate + 1-(5-Phosphoribosyl)-AMP + H+ in the cytosol. Phosphoribosyl-ATP pyrophosphatase, encoded by k141_35_35.
- 2-Methylbutanoyl-CoA + Phosphate → 2 methylbutanoyl p + Coenzyme A in the cytosol. 2 oxobutanoyl coa phosphotransacetylation, no gene assigned.
- 2 methylbutanoyl p + ADP → 2 methyl butanoic acid + ATP in the cytosol. 2 methylbutanoyl p acyl kinase, encoded by k141_12_61.
- Isovaleryl-CoA + Phosphate → Coenzyme A + Isovaleryl phosphate in the cytosol. Isovaleryl coa phosphotransacetylation, no gene assigned.
- ADP + Isovaleryl phosphate → 3 methylbutanoic acid + ATP in the cytosol. Isovaleryl p acyl kinase, encoded by k141_12_61.
- Isobutyryl-CoA + Phosphate → Coenzyme A + Isobutyryl phosphate in the cytosol. Isobutyryl phosphotransacetylase, no gene assigned.
- ADP + Isobutyryl phosphate → 2 methylpropanoic acid + ATP in the cytosol. Isobutyryl p acyl kinase, encoded by k141_12_61.
- 2 methylpropanoic acid [cytosol] + H+ [cytosol] ⇌ 2 methylpropanoic acid [extracellular space] + H+ [extracellular space]. 2 methylpropanoic acid transport H symport, no gene assigned.
- H2O + L-Threonine O-3-phosphate ⇌ Phosphate + L-Threonine in the cytosol. Phospho-threonine phosphatase, no gene assigned.
- ATP + Shikimate → ADP + Shikimate 5-phosphate + H+ in the cytosol. Shikimate kinase, encoded by k141_35_174.

Subsystem: Amino Acid Metabolism